even iso-branched-chain fatty acid biosynthesis in an organism or community that the file does not name
Subsystem of GCA_003269275.1 (dienerlab/2026_strain_course), a genome-scale metabolic model of an organism or community that the file does not name. It holds 72 reactions and 8 genes.

reaction | equation | compartment | EC | gene rule | PMID
rxn00806_c0: L-Leucine:2-oxoglutarate aminotransferase | 2-Oxoglutarate + L-Leucine <-> L-Glutamate + 4MOP | cytosol | 2.6.1.42 | - | -
rxn00903_c0: L-Valine:2-oxoglutarate aminotransferase | 2-Oxoglutarate + L-Valine <-> L-Glutamate + 3-Methyl-2-oxobutanoate | cytosol | 2.6.1.42 | - | -
rxn01575_c0: L-Isoleucine:2-oxoglutarate aminotransferase | 2-Oxoglutarate + L-Isoleucine <-> L-Glutamate + 3MOP | cytosol | 2.6.1.42 | - | -
rxn05322_c0: Butyryl-[acyl-carrier protein]:malonyl-CoA C-acyltransferase(decarboxylating, oxoacyl- and enoyl-reducing) | H+ + NADH + But-2-enoyl-[acyl-carrier protein] -> NAD + Butyryl-ACP | cytosol | 2.3.1.85, 2.3.1.86 | QLTS01000001_1_387 or QLTS01000002_1_140 or QLTS01000007_1_52 | -
rxn05346_c0: butyryl-[acyl-carrier protein]:malonyl-[acyl-carrier-protein] C-acyltransferase (decarboxylating) | H+ + Butyryl-ACP + Malonyl-acyl-carrierprotein- -> CO2 + 3-Oxohexanoyl-[acp] + ACP | cytosol | 2.3.1.179, 2.3.1.41 | QLTS01000001_1_467 or QLTS01000001_1_472 or QLTS01000002_1_140 or QLTS01000007_1_52 | -
rxn05337_c0: (3R)-3-Hydroxyhexanoyl-[acyl-carrier-protein]:NADP+ oxidoreductase | NADP + D-3-Hydroxyhexanoyl-[acp] <-> H+ + NADPH + 3-Oxohexanoyl-[acp] | cytosol | 2.3.1.85, 2.3.1.86 | QLTS01000001_1_470 or QLTS01000002_1_140 or QLTS01000007_1_52 | -
rxn05324_c0: Dodecanoyl-[acyl-carrier protein]:malonyl-CoA C-acyltransferase(decarboxylating, oxoacyl- and enoyl-reducing) | H+ + NADH + (2E)-Dodecenoyl-[acp] -> NAD + Dodecanoyl-ACP | cytosol | 2.3.1.85, 2.3.1.86 | QLTS01000001_1_387 or QLTS01000002_1_140 or QLTS01000007_1_52 | -
rxn05345_c0: dodecanoyl-[acyl-carrier-protein]:malonyl-[acyl-carrier-protein] C-acyltransferase (decarboxylating) | H+ + Dodecanoyl-ACP + Malonyl-acyl-carrierprotein- -> CO2 + 3-oxotetradecanoyl-acp + ACP | cytosol | 2.3.1.179, 2.3.1.41 | QLTS01000001_1_467 or QLTS01000001_1_472 or QLTS01000002_1_140 or QLTS01000007_1_52 | -
rxn05342_c0: (3R)-3-Hydroxytetradecanoyl-[acyl-carrier-protein]:NADP+ oxidoreductase | NADP + HMA <-> H+ + NADPH + 3-oxotetradecanoyl-acp | cytosol | 2.3.1.85, 2.3.1.86 | QLTS01000001_1_470 or QLTS01000002_1_140 or QLTS01000007_1_52 | -
rxn06556_c0: Dodecanoyl-[acyl-carrier-protein] hydrolase | H2O + Dodecanoyl-ACP -> H+ + ACP + ddca | cytosol | 3.1.2.21 | QLTS01000001_1_549 or QLTS01000005_1_24 | -
rxn05330_c0: (3R)-3-Hydroxybutanoyl-[acyl-carrier-protein] hydro-lyase | D-3-Hydroxyhexanoyl-[acp] <-> H2O + (2E)-Hexenoyl-[acp] | cytosol | 2.3.1.85, 2.3.1.86 | QLTS01000002_1_140 or QLTS01000007_1_52 | -
rxn05326_c0: Hexanoyl-[acyl-carrier protein]:malonyl-CoA C-acyltransferase(decarboxylating, oxoacyl- and enoyl-reducing) | H+ + NADH + (2E)-Hexenoyl-[acp] -> NAD + Hexanoyl-ACP | cytosol | 2.3.1.85, 2.3.1.86 | QLTS01000001_1_387 or QLTS01000002_1_140 or QLTS01000007_1_52 | -
rxn05350_c0: hexanoyl-[acyl-carrier protein]:malonyl-[acyl-carrier-protein] C-acyltransferase (decarboxylating) | H+ + Hexanoyl-ACP + Malonyl-acyl-carrierprotein- -> CO2 + 3-oxooctanoyl-acp + ACP | cytosol | 2.3.1.179, 2.3.1.41 | QLTS01000001_1_467 or QLTS01000001_1_472 or QLTS01000002_1_140 or QLTS01000007_1_52 | -
rxn05341_c0: (3R)-3-Hydroxyoctanoyl-[acyl-carrier-protein]:NADP+ oxidoreductase | NADP + (R)-3-Hydroxyoctanoyl-[acyl-carrier protein] <-> H+ + NADPH + 3-oxooctanoyl-acp | cytosol | 2.3.1.85, 2.3.1.86 | QLTS01000001_1_470 or QLTS01000002_1_140 or QLTS01000007_1_52 | -
rxn05357_c0: Hexanoyl-[acyl-carrier protein]:oxoacyl- and enoyl-reducing and thioester-hydrolysing) | H+ + NADPH + (2E)-Hexenoyl-[acp] -> NADP + Hexanoyl-ACP | cytosol | 2.3.1.85, 2.3.1.86 | QLTS01000002_1_140 or QLTS01000007_1_52 | -
rxn05332_c0: (3R)-3-Hydroxypalmitoyl-[acyl-carrier-protein] hydro-lyase | R-3-hydroxypalmitoyl-acyl-carrierprotein- <-> H2O + (2E)-Hexadecenoyl-[acp] | cytosol | 2.3.1.85, 2.3.1.86 | QLTS01000002_1_140 or QLTS01000007_1_52 | -
rxn05328_c0: Hexadecanoyl-[acyl-carrier protein]:malonyl-CoA C-acyltransferase(decarboxylating, oxoacyl- and enoyl-reducing) | H+ + NADH + (2E)-Hexadecenoyl-[acp] -> NAD + hexadecanoyl-acp | cytosol | 2.3.1.85, 2.3.1.86 | QLTS01000001_1_387 or QLTS01000002_1_140 or QLTS01000007_1_52 | -
rxn05354_c0: Hexadecanoyl-[acyl-carrier protein:malonyl-CoA C-acyltransferase(decarboxylating, oxoacyl- and enoyl-reducing and thioester-hydrolysing) | H+ + NADPH + (2E)-Hexadecenoyl-[acp] -> NADP + hexadecanoyl-acp | cytosol | 2.3.1.85, 2.3.1.86 | QLTS01000002_1_140 or QLTS01000007_1_52 | -
rxn08392_c0: trans hexadecenoyl-[acp] reductase | H+ + NADH + (2E)-Hexadecenoyl-[acp] -> NAD + Palmitoyl-ACP | cytosol | 1.3.1.9 | QLTS01000001_1_387 | -
rxn05334_c0: (3R)-3-Hydroxybutanoyl-[acyl-carrier-protein] hydro-lyase | (R)-3-Hydroxyoctanoyl-[acyl-carrier protein] -> H2O + (2E)-Octenoyl-[acp] | cytosol | 2.3.1.85, 2.3.1.86 | QLTS01000002_1_140 or QLTS01000007_1_52 | -
rxn05325_c0: Octanoyl-[acyl-carrier protein]:malonyl-CoA C-acyltransferase(decarboxylating, oxoacyl- and enoyl-reducing) | H+ + NADH + (2E)-Octenoyl-[acp] -> NAD + Octanoyl-ACP | cytosol | 2.3.1.85, 2.3.1.86 | QLTS01000001_1_387 or QLTS01000002_1_140 or QLTS01000007_1_52 | -
rxn05343_c0: Octanoyl-[acyl-carrier protein]:malonyl-[acyl-carrier-protein] C-acyltransferase (decarboxylating) | H+ + Octanoyl-ACP + Malonyl-acyl-carrierprotein- -> CO2 + 3-oxodecanoyl-acp + ACP | cytosol | 2.3.1.179, 2.3.1.41 | QLTS01000001_1_467 or QLTS01000001_1_472 or QLTS01000002_1_140 or QLTS01000007_1_52 | -
rxn05338_c0: (3R)-3-Hydroxydecanoyl-[acyl-carrier-protein]:NADP+ oxidoreductase | H+ + NADPH + 3-oxodecanoyl-acp -> NADP + (R)-3-Hydroxydecanoyl-[acyl-carrier protein] | cytosol | 2.3.1.85, 2.3.1.86 | QLTS01000001_1_470 or QLTS01000002_1_140 or QLTS01000007_1_52 | -
rxn05333_c0: (3R)-3-Hydroxybutanoyl-[acyl-carrier-protein] hydro-lyase | (R)-3-Hydroxydecanoyl-[acyl-carrier protein] <-> H2O + (2E)-Decenoyl-[acp] | cytosol | 2.3.1.85, 2.3.1.86 | QLTS01000002_1_140 or QLTS01000007_1_52 | -
rxn05327_c0: Decanoyl-[acyl-carrier protein]:malonyl-CoA C-acyltransferase(decarboxylating, oxoacyl- and enoyl-reducing) | H+ + NADH + (2E)-Decenoyl-[acp] -> NAD + Decanoyl-ACP | cytosol | 2.3.1.85, 2.3.1.86 | QLTS01000001_1_387 or QLTS01000002_1_140 or QLTS01000007_1_52 | -
rxn05348_c0: Decanoyl-[acyl-carrier protein]:malonyl-[acyl-carrier-protein] C-acyltransferase (decarboxylating) | H+ + Decanoyl-ACP + Malonyl-acyl-carrierprotein- -> CO2 + 3-oxododecanoyl-acp + ACP | cytosol | 2.3.1.179, 2.3.1.41 | QLTS01000001_1_467 or QLTS01000001_1_472 or QLTS01000002_1_140 or QLTS01000007_1_52 | -
rxn05340_c0: (3R)-3-Hydroxydodecanoyl-[acyl-carrier-protein]:NADP+ oxidoreductase | NADP + D-3-Hydroxydodecanoyl-[acp] <-> H+ + NADPH + 3-oxododecanoyl-acp | cytosol | 2.3.1.85, 2.3.1.86 | QLTS01000001_1_470 or QLTS01000002_1_140 or QLTS01000007_1_52 | -
rxn08433_c0: fatty-acyl-ACP hydrolase | H2O + Decanoyl-ACP -> H+ + ACP + Decanoate | cytosol | 3.1.2.14 | - | -
rxn05356_c0: Decanoyl-[acyl-carrier protein]:malonyl-CoA C-acyltransferase(decarboxylating, oxoacyl- and enoyl-reducing and thioester-hydrolysing) | H+ + NADPH + (2E)-Decenoyl-[acp] -> NADP + Decanoyl-ACP | cytosol | 2.3.1.85, 2.3.1.86 | QLTS01000002_1_140 or QLTS01000007_1_52 | -
rxn08438_c0: fatty-acyl-ACP hydrolase | H2O + Octanoyl-ACP -> H+ + ACP + octanoate | cytosol | 3.1.2.14 | - | -
rxn05352_c0: Octanoyl-[acyl-carrier protein]:malonyl-CoA C-acyltransferase(decarboxylating, oxoacyl- and enoyl-reducing and thioester-hydrolysing) | H+ + NADPH + (2E)-Octenoyl-[acp] -> NADP + Octanoyl-ACP | cytosol | 2.3.1.85, 2.3.1.86 | QLTS01000002_1_140 or QLTS01000007_1_52 | -
rxn05335_c0: (3R)-3-Hydroxypalmitoyl-[acyl-carrier-protein] hydro-lyase | HMA <-> H2O + (2E)-Tetradecenoyl-[acp] | cytosol | 2.3.1.85, 2.3.1.86 | QLTS01000002_1_140 or QLTS01000007_1_52 | -
rxn05323_c0: Tetradecanoyl-[acyl-carrier protein]:malonyl-CoA C-acyltransferase(decarboxylating, oxoacyl- and enoyl-reducing) | H+ + NADH + (2E)-Tetradecenoyl-[acp] -> NAD + Myristoyl-ACP | cytosol | 2.3.1.85, 2.3.1.86 | QLTS01000001_1_387 or QLTS01000002_1_140 or QLTS01000007_1_52 | -
rxn05344_c0: Tetradecanoyl-[acyl-carrier protein]:malonyl-[acyl-carrier-protein] C-acyltransferase (decarboxylating) | H+ + Myristoyl-ACP + Malonyl-acyl-carrierprotein- -> CO2 + 3-oxohexadecanoyl-acp + ACP | cytosol | 2.3.1.179, 2.3.1.41 | QLTS01000001_1_467 or QLTS01000001_1_472 or QLTS01000002_1_140 or QLTS01000007_1_52 | -
rxn05336_c0: (3R)-3-Hydroxypalmitoyl-[acyl-carrier-protein]:NADP+ oxidoreductase | NADP + R-3-hydroxypalmitoyl-acyl-carrierprotein- <-> H+ + NADPH + 3-oxohexadecanoyl-acp | cytosol | 2.3.1.85, 2.3.1.86 | QLTS01000001_1_470 or QLTS01000002_1_140 or QLTS01000007_1_52 | -
rxn08434_c0: fatty-acyl-ACP hydrolase | H2O + Myristoyl-ACP -> H+ + ACP + Myristic acid | cytosol | 3.1.2.14 | - | -
rxn05351_c0: Tetradecanoyl-[acyl-carrier protein]:malonyl-CoA C-acyltransferase(decarboxylating, oxoacyl- and enoyl-reducing and thioester-hydrolysing) | H+ + NADPH + (2E)-Tetradecenoyl-[acp] -> NADP + Myristoyl-ACP | cytosol | 2.3.1.85, 2.3.1.86 | QLTS01000002_1_140 or QLTS01000007_1_52 | -
rxn05339_c0: (3R)-3-Hydroxybutanoyl-[acyl-carrier protein]:NADP+ oxidoreductase | NADP + (R)-3-Hydroxybutanoyl-[acyl-carrier protein] <-> H+ + NADPH + Acetoacetyl-ACP | cytosol | 2.3.1.85, 2.3.1.86 | QLTS01000001_1_470 or QLTS01000002_1_140 or QLTS01000007_1_52 | -
rxn05347_c0: Acyl-[acyl-carrier-protein]:malonyl-[acyl-carrier-protein] C-acyltransferase (decarboxylating) | H+ + Malonyl-acyl-carrierprotein- + Acetyl-ACP -> CO2 + Acetoacetyl-ACP + ACP | cytosol | 2.3.1.179, 2.3.1.41 | QLTS01000001_1_467 or QLTS01000001_1_472 or QLTS01000002_1_140 or QLTS01000007_1_52 | -
rxn05355_c0: Dodecanoyl-[acyl-carrier protein]: malonyl-CoA C-acyltransferase(decarboxylating, oxoacyl- and enoyl-reducing and thioester-hydrolysing) | H+ + NADPH + (2E)-Dodecenoyl-[acp] -> NADP + Dodecanoyl-ACP | cytosol | 2.3.1.85, 2.3.1.86 | QLTS01000002_1_140 or QLTS01000007_1_52 | -
rxn05360_c0: 4-methyl-3-oxo-hexanoyl-ACP:NADP+ oxidoreductase | H+ + NADPH + 4-methyl-3-oxo-hexanoyl-ACP <-> NADP + 4-methyl-3-hydroxy-hexanoyl-ACP | cytosol | 1.1.1.100 | QLTS01000001_1_470 | -
rxn05364_c0: 6-methyl-3-oxo-octanoyl-ACP:NADP+ oxidoreductase | H+ + NADPH + 6-methyl-3-oxo-octanoyl-ACP <-> NADP + 6-methyl-3-hydroxy-octanoyl-ACP | cytosol | 1.1.1.100 | QLTS01000001_1_470 | -
rxn05368_c0: 8-methyl-3-oxo-decanoyl-ACP:NADP+ oxidoreductase | H+ + NADPH + 8-methyl-3-oxo-decanoyl-ACP <-> NADP + 8-methyl-3-hydroxy-decanoyl-ACP | cytosol | 1.1.1.100 | QLTS01000001_1_470 | -
rxn05372_c0: 10-methyl-3-oxo-dodecanoyl-ACP:NADP+ oxidoreductase | H+ + NADPH + 10-methyl-3-oxo-dodecanoyl-ACP <-> NADP + 10-methyl-3-hydroxy-dodecanoyl-ACP | cytosol | 1.1.1.100 | QLTS01000001_1_470 | -
rxn05376_c0: 12-methyl-3-oxo-tetra-decanoyl-ACP:NADP+ oxidoreductase | H+ + NADPH + 12-methyl-3-oxo-tetra-decanoyl-ACP <-> NADP + 12-methyl-3-hydroxy-tetra-decanoyl-ACP | cytosol | 1.1.1.100 | QLTS01000001_1_470 | -
rxn05380_c0: 14-methyl-3-oxo-hexa-decanoyl-ACP:NADP+ oxidoreductase | H+ + NADPH + 14-methyl-3-oxo-hexa-decanoyl-ACP <-> NADP + 14-methyl-3-hydroxy-hexa-decanoyl-ACP | cytosol | 1.1.1.100 | QLTS01000001_1_470 | -
rxn05385_c0: 5-methyl-3-oxo-hexanoyl-ACP:NADP+ oxidoreductase | H+ + NADPH + 5-methyl-3-oxo-hexanoyl-ACP <-> NADP + 5-methyl-3-hydroxy-hexanoyl-ACP | cytosol | 1.1.1.100 | QLTS01000001_1_470 | -
rxn05389_c0: 7-methyl-3-oxo-octanoyl-ACP:NADP+ oxidoreductase | H+ + NADPH + 7-methyl-3-oxo-octanoyl-ACP <-> NADP + 7-methyl-3-hydroxy-octanoyl-ACP | cytosol | 1.1.1.100 | QLTS01000001_1_470 | -
rxn05393_c0: 9-methyl-3-oxo-decanoyl-ACP:NADP+ oxidoreductase | H+ + NADPH + 9-methyl-3-oxo-decanoyl-ACP <-> NADP + 9-methyl-3-hydroxy-decanoyl-ACP | cytosol | 1.1.1.100 | QLTS01000001_1_470 | -
rxn05397_c0: 11-methyl-3-oxo-dodecanoyl-ACP:NADP+ oxidoreductase | H+ + NADPH + 11-methyl-3-oxo-dodecanoyl-ACP <-> NADP + 11-methyl-3-hydroxy-dodecanoyl-ACP | cytosol | 1.1.1.100 | QLTS01000001_1_470 | -
rxn05401_c0: 13-methyl-3-oxo-tetra-decanoyl-ACP:NADP+ oxidoreductase | H+ + NADPH + 13-methyl-3-oxo-tetra-decanoyl-ACP <-> NADP + 13-methyl-3-hydroxy-tetra-decanoyl-ACP | cytosol | 1.1.1.100 | QLTS01000001_1_470 | -
rxn05405_c0: 15-methyl-3-oxo-hexa-decanoyl-ACP:NADP+ oxidoreductase | H+ + NADPH + 15-methyl-3-oxo-hexa-decanoyl-ACP <-> NADP + 15-methyl-3-hydroxy-hexa-decanoyl-ACP | cytosol | 1.1.1.100 | QLTS01000001_1_470 | -
rxn05410_c0: 4-methyl-3-oxo-pentanoyl-ACP:NADP+ oxidoreductase | H+ + NADPH + 4-methyl-3-oxo-pentanoyl-ACP <-> NADP + 4-methyl-3-hydroxy-pentanoyl-ACP | cytosol | 1.1.1.100 | QLTS01000001_1_470 | -
rxn05414_c0: 6-methyl-3-oxo-heptanoyl-ACP:NADP+ oxidoreductase | H+ + NADPH + 6-methyl-3-oxo-heptanoyl-ACP <-> NADP + 6-methyl-3-hydroxy-heptanoyl-ACP | cytosol | 1.1.1.100 | QLTS01000001_1_470 | -
rxn05418_c0: 8-methyl-3-oxo-nonanoyl-ACP:NADP+ oxidoreductase | H+ + NADPH + 8-methyl-3-oxo-nonanoyl-ACP <-> NADP + 8-methyl-3-hydroxy-nonanoyl-ACP | cytosol | 1.1.1.100 | QLTS01000001_1_470 | -
rxn05422_c0: 10-methyl-3-oxo-undecanoyl-ACP:NADP+ oxidoreductase | H+ + NADPH + 10-methyl-3-oxo-undecanoyl-ACP <-> NADP + 10-methyl-3-hydroxy-undecanoyl-ACP | cytosol | 1.1.1.100 | QLTS01000001_1_470 | -
rxn05426_c0: 12-methyl-3-oxo-tridecanoyl-ACP:NADP+ oxidoreductase | H+ + NADPH + 12-methyl-3-oxo-tridecanoyl-ACP <-> NADP + 12-methyl-3-hydroxy-tridecanoyl-ACP | cytosol | 1.1.1.100 | QLTS01000001_1_470 | -
rxn05430_c0: 14-methyl-3-oxo-pentadecanoyl-ACP:NADP+ oxidoreductase | H+ + NADPH + 14-methyl-3-oxo-pentadecanoyl-ACP <-> NADP + 14-methyl-3-hydroxy-pentadecanoyl-ACP | cytosol | 1.1.1.100 | QLTS01000001_1_470 | -
rxn05461_c0: 3-Hydroxyoctodecanoyl-ACP:NADP+ oxidoreductase | H+ + NADPH + 3-Oxooctodecanoyl-ACP <-> NADP + 3-Hydroxyoctodecanoyl-ACP | cytosol | 1.1.1.100 | QLTS01000001_1_470 | -
rxn05994_c0: acyl-[acyl-carrier-protein]:NAD+ oxidoreductase | H+ + NADH + trans-2,3-Dehydroacyl-[acyl-carrier protein] -> NAD + Acyl-[acyl-carrier protein] | cytosol | 1.3.1.9 | QLTS01000001_1_387 | -
rxn07579_c0: rxn07579 | H+ + NADH + (2E)-Octadecenoyl-[acp] -> NAD + Stearoyl-[acyl-carrier protein] | cytosol | 1.3.1.9 | QLTS01000001_1_387 | -
rxn34724_c0: RXN-9548 | H2O + Stearoyl-[acyl-carrier protein] -> H+ + ACP + ocdca | cytosol | 3.1.2.14 | - | -
rxn07987_c0: 3-oxoacyl-[acyl-carrier-protein] reductase (n-C12:1) | H+ + NADPH + 3-oxo-cis-dodec-5-enoyl-[acyl-carrier protein] <-> NADP + (R)-3-hydroxy-cis-dodec-5-enoyl-[acyl-carrier protein] | cytosol | 1.1.1.100 | QLTS01000001_1_470 | -
rxn07989_c0: 3-oxoacyl-[acyl-carrier-protein] reductase (n-C14:1) | H+ + NADPH + 3-oxo-cis-myristol-7-eoyl-[acyl-carrier protein] <-> NADP + (R)-3-hydroxy-cis-myristol-7-eoyl-[acyl-carrier protein] | cytosol | 1.1.1.100 | QLTS01000001_1_470 | -
rxn07991_c0: 3-oxoacyl-[acyl-carrier-protein] reductase (n-C16:1) | H+ + NADPH + 3-oxo-cis-palm-9-eoyl-[acyl-carrier protein] <-> NADP + (R)-3-hydroxy-cis-palm-9-eoyl-[acyl-carrier protein] | cytosol | 1.1.1.100 | QLTS01000001_1_470 | -
rxn07992_c0: 3-oxoacyl-[acyl-carrier-protein] reductase (n-C18:0) | H+ + NADPH + 3-Oxooctadecanoyl-[acyl-carrier protein] <-> NADP + R-3-Hydroxyoctadecanoyl-acyl-carrierprotein- | cytosol | 1.1.1.100 | QLTS01000001_1_470 | -
rxn07993_c0: 3-oxoacyl-[acyl-carrier-protein] reductase (n-C18:1) | H+ + NADPH + 3-oxo-cis-vacc-11-enoyl-[acyl-carrier protein] <-> NADP + (R)-3-hydroxy-cis-vacc-11-enoyl-[acyl-carrier protein] | cytosol | 1.1.1.100 | QLTS01000001_1_470 | -
rxn08386_c0: enoyl-[acyl-carrier-protein] reductase (NADH) (n-C12:1) | H+ + NADH + trans-3-cis-5-dodecenoyl-[acyl-carrier protein] <-> NAD + cis-dodec-5-enoyl-[acyl-carrier protein] | cytosol | 1.3.1.9 | QLTS01000001_1_387 | -
rxn08390_c0: enoyl-[acyl-carrier-protein] reductase (NADH) (n-C14:1) | H+ + NADH + trans-3-cis-7-myristoleoyl-[acyl-carrier protein] <-> NAD + Tetradecenoyl-ACP | cytosol | 1.3.1.9 | QLTS01000001_1_387 | -
rxn08394_c0: enoyl-[acyl-carrier-protein] reductase (NADH) (n-C16:1) | H+ + NADH + trans-3-cis-9-palmitoleoyl-[acyl-carrier protein] <-> NAD + Hexadecenoyl-ACP | cytosol | 1.3.1.9 | QLTS01000001_1_387 | -
rxn08398_c0: enoyl-[acyl-carrier-protein] reductase (NADH) (n-C18:1) | H+ + NADH + trans-3-cis-11-vacceoyl-[acyl-carrier protein] <-> NAD + Octadecenoyl-ACP | cytosol | 1.3.1.9 | QLTS01000001_1_387 | -
rxn09456_c0: fatty-acyl-ACP hydrolase | H2O + Octadecanoyl-ACP -> H+ + ACP + ocdca | cytosol | 3.1.2.14 | - | -

Genes: QLTS01000001_1_387, QLTS01000002_1_140, QLTS01000007_1_52, QLTS01000001_1_470, QLTS01000001_1_467, QLTS01000001_1_472, QLTS01000001_1_549, QLTS01000005_1_24